Pathway: Exopolysaccharide biosynthesis - Campylobacter fetus subsp. fetus 04/554
KEGG pathway cft00543
Organism: Campylobacter fetus subsp. fetus 04/554 (Prokaryotes > Bacteria > Campylobacterota > Campylobacter)
The steps and any description are KEGG's general ones. This genome's genes are matched to them by orthology.
Class: Metabolism > Glycan biosynthesis and metabolism

Extracellular polysaccharides or exopolysaccharides (EPS) are diverse macromolecules synthesized by microorganisms and secreted into the surrounding environment. Major parts of biofilms for bacterial communities are formed by exopolysaccharides, such as colonic acid, alginate, Psl polysaccharide, poly-N-acetyl-glucosamine and vibrio polysaccharide. Other examples of EPSs include amylovoran and stewartan in plant-pathogenic bacteria, as well as industrially used xanthan.

Genes
  CFF04554_1747: membrane bound O-acyl transferase, MBOAT family [K19294]
  cysE (CFF04554_0899): serine O-acetyltransferase [K00640; EC 2.3.1.30]
